B_vulgatus_HM_720 (behzadk/ParaGEM): genome-scale metabolic model of an organism or community that the file does not name
File B_vulgatus_HM_720.xml in the GitHub repository behzadk/ParaGEM.

The model has 1452 reactions, 1073 metabolites and 633 genes. Metabolites by compartment: cytosol 748, periplasm 174, extracellular space 151.
The model file names no subsystems; reactions are grouped by the subsystem or pathway that their identifiers have in BiGG, VMH, KEGG or MetaCyc, so a group may be only a fragment of its pathway.

Subsystems (reactions, genes):
- Exchange and demand reactions: 150, 0
- Cell Envelope Biosynthesis: 118, 38
- Cofactor and Prosthetic Group Biosynthesis: 113, 87
- Transport, Inner Membrane: 105, 35
- Nucleotide Salvage Pathway: 101, 47
- Alternate Carbon Metabolism: 82, 82
- Glycerophospholipid metabolism: 77, 7
- Transport, Outer Membrane Porin: 71, 3
- Lipopolysaccharide Biosynthesis / Recycling: 65, 20
- Transport: 61, 45
- Transport, extracellular: 40, 22
- Arginine and proline metabolism: 23, 17
- Purine and Pyrimidine Biosynthesis: 23, 24
- Tyrosine, Tryptophan, and Phenylalanine Metabolism: 23, 22
- Murein Recycling: 21, 14
- Glycolysis / Gluconeogenesis: 17, 25
- Inorganic Ion Transport and Metabolism: 17, 14
- Methionine Metabolism: 16, 12
- Membrane Lipid Metabolism: 15, 11
- Valine, leucine, and isoleucine metabolism: 15, 12
- Folate Metabolism: 14, 11
- Transport, Outer Membrane: 14, 7
- Reactions with no subsystem: 14, 10
- Histidine metabolism: 14, 13
- Threonine and Lysine Metabolism: 13, 12
- Pentose phosphate pathway: 13, 14
- Murein Biosynthesis: 12, 5
- Glycine and Serine Metabolism: 10, 10
- Alanine and Aspartate Metabolism: 9, 15
- Citric Acid Cycle: 8, 8
- Cysteine Metabolism: 8, 15
- Amino Acid Metabolism: 8, 6
- Pyruvate metabolism: 7, 9
- Glutamate metabolism: 7, 12
- NAD Metabolism: 7, 6
- Nitrogen metabolism: 6, 5
- Oxidative Phosphorylation: 6, 11
- Vitamins and Cofactor Biosynthesis: 6, 3
- Methylglyoxal Metabolism: 5, 6
- PHAs Metabolism: 4, 1
- Lysine biosynthesis: 4, 3
- TCA cycle: 4, 5
- Galactose metabolism: 4, 2
- Xylan Metabolism: 4, 1
- Anaplerotic Reactions: 4, 3
- Fatty Acid Degradation: 3, 2
- Nucleotide Metabolism: 3, 3
- Starch metabolism: 3, 2
- Butanoate metabolism: 3, 3
- Pyrimidine metabolism: 3, 3
- Fatty acid activation: 3, 2
- Fatty Acid Metabolism: 3, 0
- Glycine, serine, alanine, and threonine metabolism: 3, 3
- Amino acids and related molecules: 3, 3
- Mannan Metabolism: 3, 1
- Lipids: 2, 1
- Propanoate metabolism: 2, 3
- Nucleotides: 2, 3
- Alanine, aspartate and glutamate metabolism: 2, 1
- Folate biosynthesis: 2, 2
- Riboflavin metabolism: 2, 3
- Central Metabolism: 2, 4
- Glucan Metabolism: 2, 2
- Nitrite metabolism: 2, 2
- Energy Metabolism: 2, 2
- Laminarine Metabolism: 2, 2
- Fructose and mannose metabolism: 2, 2
- Biomass and maintenance functions: 2, 3
- Respiration: 2, 1
- Pentose and glucuronate interconversions: 2, 1
- Ubiquinone and other terpenoid-quinone biosynthesis: 1, 1
- Aminosugars metabolism: 1, 0
- Coenzymes and prosthetic groups: 1, 1
- IMP Biosynthesis: 1, 1
- Tryptophan metabolism: 1, 0
- Starch and sucrose metabolism: 1, 1
- Cellulose Metabolism: 1, 0
- Alternate Carbon and Nitrogen source, Amines and Polyamines Metabolism: 1, 1
- Respiratory chain: 1, 2
- Glycine, serine and threonine metabolism: 1, 0
- One carbon pool by folate: 1, 2
- Putative Transporters: 1, 1
- Glyoxylate Metabolism: 1, 1
- Glycogen Metabolism: 1, 1
- Glutathione metabolism: 1, 1
- Tyrosine metabolism: 1, 1
- Carbohydrates and related molecules: 1, 1
- Terpenoid backbone biosynthesis: 1, 1
- Inositol phosphate metabolism: 1, 1
- Purine metabolism: 1, 1
- Other: 1, 0
- Nitrate Reduction Pathway: 1, 0
- Arabinogalactan biosynthesis: 1, 1
- Aromatic Acid Breakdown: 1, 1
- Pyridoxine Metabolism: 1, 0
- Raffinose Metabolism: 1, 1
- Alternate Carbon source: 1, 1
- Cofactor Metabolism: 1, 0
- Glycogen and sucrose metabolism: 1, 1
- Glyoxylate and dicarboxylate metabolism: 1, 0
- FUM transport: 1, 1
- Lipopolysaccharide biosynthesis: 1, 1
- Cofactor and Prosthetic Group Metabolism: 1, 5
- Oxidoreduction of electron transfer metabolites: 1, 0

Biomass reaction Biomass reaction: 0.00022315 10-Formyltetrahydrofolate [cytosol] + 0.514035 L-Alanine [cytosol] + 0.00022315 S-Adenosyl-L-methionine [cytosol] + 0.295991 L-Arginine [cytosol] + 0.241217 L-Asparagine [cytosol] + 0.241217 L-Aspartate [cytosol] + 54.1613 ATP [cytosol] + 0.00520851 Calcium [cytosol] + 0.00520851 Chloride [cytosol] + 0.000576388 Coenzyme A [cytosol] + 0.000100067 Co2+ [cytosol] + 0.133598 CTP [cytosol] + 0.000709478 Cu2+ [cytosol] + 0.0916417 L-Cysteine [cytosol] + 0.0261836 DATP [cytosol] + 0.0270352 DCTP [cytosol] + 0.0270352 DGTP [cytosol] + 0.0261836 DTTP [cytosol] + 0.00022315 Flavin adenine dinucleotide oxidized [cytosol] + 0.00671952 Fe2+ [cytosol] + 0.00781326 Fe3+ [cytosol] + 0.263337 L-Glutamine [cytosol] + 0.263337 L-Glutamate [cytosol] + 0.613051 Glycine [cytosol] + 0.215241 GTP [cytosol] + 48.6343 H2O [cytosol] + 0.0948018 L-Histidine [cytosol] + 0.290725 L-Isoleucine [cytosol] + 0.195325 Potassium [cytosol] + 0.0194691 KDO(2)-lipid IV(A) [periplasm] + 0.450835 L-Leucine [cytosol] + 0.343392 L-Lysine [cytosol] + 0.15379 L-Methionine [cytosol] + 0.00868085 Magnesium [cytosol] + 0.00022315 5,10-Methylenetetrahydrofolate [cytosol] + 0.000691466 Mn2+ [cytosol] + 0.000100067 Menaquinol 8 [cytosol] + 0.0139034 Two disacharide linked murein units, pentapeptide crosslinked tetrapeptide (A2pm->D-ala) (middle of chain) [periplasm] + 0.00183223 Nicotinamide adenine dinucleotide [cytosol] + 0.000447301 Nicotinamide adenine dinucleotide phosphate [cytosol] + 0.01788 Phosphatidylethanolamine (dihexadecanoyl, n-C16:0) [cytosol] + 0.045977 Phosphatidylethanolamine (dihexadecanoyl, n-C16:0) [periplasm] + 0.0541905 Phosphatidylethanolamine (dihexadec-9enoyl, n-C16:1) [cytosol] + 0.0210742 Phosphatidylethanolamine (dihexadec-9enoyl, n-C16:1) [periplasm] + 0.18539 L-Phenylalanine [cytosol] + 0.00022315 Protoheme [cytosol] + 0.221204 L-Proline [cytosol] + 0.00022315 Pyridoxal 5'-phosphate [cytosol] + 0.00022315 Riboflavin [cytosol] + 0.215937 L-Serine [cytosol] + 0.00022315 Siroheme [cytosol] + 0.00434092 Sulfate [cytosol] + 0.00022315 5,6,7,8-Tetrahydrofolate [cytosol] + 0.00022315 Thiamine diphosphate [cytosol] + 0.253858 L-Threonine [cytosol] + 0.0568813 L-Tryptophan [cytosol] + 0.137989 L-Tyrosine [cytosol] + 0.144201 UTP [cytosol] + 0.423447 L-Valine [cytosol] + 0.00034123 Zinc [cytosol] => 53.9864 ADP [cytosol] + 53.9864 H+ [cytosol] + 53.982 Phosphate [cytosol] + 0.774424 Diphosphate [cytosol]